# Naphthalene degradation - Bradyrhizobium japonicum USDA 6
KEGG pathway bju00626
Organism: Bradyrhizobium japonicum USDA 6 (Prokaryotes > Bacteria > Alphaproteobacteria > Bradyrhizobium)
Projected from a reference pathway through KEGG orthologs, so not all of it need apply to this organism.
Only part of this genome's gene assignments is listed here.
Class: Metabolism > Xenobiotics biodegradation and metabolism

Reactions
  1-Hydroxymethylnaphthalene => 1-Naphthaldehyde. 1-Hydroxymethylnaphthalene + NAD+ <=> 1-Naphthaldehyde + NADH + H+ (R06917, EC 1.1.1.1). Catalysed by S-(hydroxymethyl)glutathione dehydrogenase / alcohol dehydrogenase: BJ6T_34860, BJ6T_85860; alcohol dehydrogenase, propanol-preferring: BJ6T_40780, BJ6T_57140, BJ6T_69890.
  (2-Naphthyl)methanol => 2-Naphthaldehyde. (2-Naphthyl)methanol + NAD+ <=> 2-Naphthaldehyde + NADH + H+ (R06927, EC 1.1.1.1). Catalysed by S-(hydroxymethyl)glutathione dehydrogenase / alcohol dehydrogenase: BJ6T_34860, BJ6T_85860; alcohol dehydrogenase, propanol-preferring: BJ6T_40780, BJ6T_57140, BJ6T_69890.
